L-rhamnose degradation II in an organism or community that the file does not name
Subsystem of ecoli (jotech/gapseq), a genome-scale metabolic model of an organism or community that the file does not name. It holds 4 reactions and 11 genes.

1. Pyruvaldehyde:NAD+ oxidoreductase (rxn00149_c0), EC 1.2.1.22
   H2O + NAD + 2-Oxopropanal => 2 H+ + Pyruvate + NADH  (cytosol)
   Genes: NP_414846.1 or NP_415816.1 or NP_415903.4 or NP_415933.1 or NP_415961.1 or NP_416042.2 or NP_417147.1 or NP_418045.4

2. rxn01619 (rxn01619_c0), EC 4.1.2.53
   2-Dehydro-3-deoxy-L-rhamnonate <=> Pyruvate + L-Lactaldehyde  (cytosol)
   Genes: NP_416748.1 or NP_417595.1

3. (S)-lactaldehyde:NAD+ oxidoreductase (rxn01053_c0), EC 1.2.1.21
   H2O + NAD + L-Lactaldehyde => 2 H+ + NADH + L-Lactate  (cytosol)
   Genes: NP_414846.1 or NP_415816.1 or NP_415903.4 or NP_415933.1 or NP_415961.1 or NP_416042.2 or NP_417147.1 or NP_418045.4

4. L-Rhamnonate hydro-lyase (rxn02676_c0), EC 4.2.1.90
   L-Rhamnonate => H2O + 2-Dehydro-3-deoxy-L-rhamnonate  (cytosol)
   Genes: NP_416750.2